bin_010 (David-Lee86/min-com-choc): thiazole component of thiamine diphosphate biosynthesis II
Organism: an organism or community that the file does not name
7 reactions and 6 genes.

reaction | equation | compartment | EC | gene rule | PMID
1-Deoxy-D-xylulose-5-phosphate pyruvate-lyase (carboxylating) | H+ + pyruvate + D-glyceraldehyde 3-phosphate -> 1-deoxy-D-xylulose 5-phosphate + CO2 | cytosol | - | (bin_010_contig22_23446_24387_-) or (bin_010_contig26_219301_220044_+) or (bin_010_contig26_218267_219349_+) or (bin_010_contig22_24405_25487_-) | -
thiazole synthase | 1-deoxy-D-xylulose 5-phosphate + 2-iminoacetate + a thiocarboxylated-[ThiS sulfur-carrier protein] -> 2-[(2R,5Z)-2-carboxy-4-methylthiazol-5(2H)-ylidene]ethyl phosphate + 2 H2O + a [ThiS sulfur-carrier protein] | cytosol | - | (bin_010_contig18_147397_147885_-) or (bin_010_contig18_147110_147373_-) | -
2-(2-carboxy-4-methylthiazol-5-yl)ethyl phosphate isomerase | 2-[(2R,5Z)-2-carboxy-4-methylthiazol-5(2H)-ylidene]ethyl phosphate -> 2-(2-carboxy-4-methylthiazol-5-yl)ethyl phosphate | cytosol | - | - | -
ATP:[ThiS] adenylyltransferase | a [ThiS sulfur-carrier protein] + ATP + H+ -> a carboxy-adenylated-[ThiS sulfur-carrier protein] + diphosphate | cytosol | - | - | -
RXN-12621 | an [L-cysteine desulfurase]-S-sulfanyl-L-cysteine + a carboxy-adenylated-[ThiS sulfur-carrier protein] + a reduced two electron carrier -> a thiocarboxylated-[ThiS sulfur-carrier protein] + an [L-cysteine desulfurase]-L-cysteine + AMP + an oxidized electron carrier + 2 H+ | cytosol | - | - | -
IscS | L-cysteine + an [L-cysteine desulfurase]-L-cysteine -> L-alanine + an [L-cysteine desulfurase]-S-sulfanyl-L-cysteine | cytosol | - | - | -
glycine oxidase | glycine + dioxygen -> 2-iminoacetate + hydrogen peroxide + H+ | cytosol | - | - | -

Genes: bin_010_contig22_23446_24387_-, bin_010_contig26_219301_220044_+, bin_010_contig26_218267_219349_+, bin_010_contig22_24405_25487_-, bin_010_contig18_147397_147885_-, bin_010_contig18_147110_147373_-